Reactions with no subsystem in Streptococcus pneumoniae GA54644
Subsystem of AGORA2 Streptococcus pneumoniae GA54644, a genome-scale metabolic model of Streptococcus pneumoniae GA54644, version 2.01. It holds 4 reactions and 5 genes.

1. ATP synthase (four protons for one ATP), EC 3.6.3.14
   ADP [cytosol] + 4 H+ [extracellular space] + phosphate [cytosol] -> ATP [cytosol] + H2O [cytosol] + 3 H+ [cytosol]
   Genes: unknown genes and SPAR118_RS10395 and SPAR118_RS10385 and unknown gene and SPAR118_RS10390 and SPAR118_RS10380 and SPAR118_RS10375 and unknown gene
   MetaNetX MNXR81785

2. Trimethylamine N-oxide reductase (menaquinol 8), EC 1.6.6.9
   H+ + Menaquinol 8 + Trimethylamine N-oxide -> H2O + Menaquinone 8 + trimethylamine  (cytosol)
   MetaNetX MNXR26708

3. bio1
   0.0079397 10-Formyltetrahydrofolate + 0.0079397 2-Demethylmenaquinone 8 + 0.0079397 5-Methyltetrahydrofolate + 0.0079397 acyl carrier protein + 0.0018061 Peptidoglycan polymer (n subunits) + 0.0079397 Adenosylcobalamin + 0.0018061 Anteisoheptadecanoyllipoteichoic acid (n=24), linked, unsubstituted + 0.0018061 Anteisoheptadecanoyllipoteichoic acid (n=24), linked, N-acetyl-D-glucosamine + 0.0018061 Anteisoheptadecanoyllipoteichoic acid (n=24), linked, D-alanine substituted + 0.0018061 Anteisoheptadecanoyllipoteichoic acid (n=24), linked, glucose substituted + 0.26756 L-alanine + 0.0079397 S-Adenosyl-L-methionine + 0.1934 L-arginine + 0.14833 L-asparagine + 0.14833 L-aspartate + 41.2914 ATP + 0.0079397 calcium(2+) + 0.0079397 Chloride + 0.0085871 cardiolipin (tetraoctadecanoyl, n-C18:0) + 0.0085871 cardiolipin (14-methyl-hexadecanoyl, anteiso-C17) + 0.0085871 cardiolipin (15-methyl-hexadecanoyl, iso-C17) + 0.0079397 CoA + 0.0079397 Co2+ + 0.026124 CTP + 0.0079397 Cu2+ + 0.056954 L-cysteine + 0.016206 dATP + 0.01067 dCTP + 0.01067 dGTP + DNA replication + 0.016206 dTTP + 0.0079397 FAD + 0.0079397 Fe2+ + 0.0079397 Fe3+ + 0.261 L-glutamine + 0.261 L-glutamate + 0.40933 Glycine + 0.0018061 glycerol teichoic acid (n=45), linked, unsubstituted + 0.0018061 glycerol teichoic acid (n=45), linked, D-ala substituted + 0.0018061 glycerol teichoic acid (n=45), linked, glucose substituted + 0.0079397 Reduced glutathione + 0.042403 GTP + 41.257 H+ + 0.081948 L-histidine + 0.0018061 Isoheptadecanoyllipoteichoic acid (n=24), linked, unsubstituted + 0.0018061 Isoheptadecanoyllipoteichoic acid (n=24), linked, N-acetyl-D-glucosamine + 0.0018061 Isoheptadecanoyllipoteichoic acid (n=24), linked, D-alanine substituted + 0.0018061 Isoheptadecanoyllipoteichoic acid (n=24), linked, glucose substituted + 0.27043 L-isoleucine + 0.0079397 potassium + 0.34746 L-leucine + 0.3237 L-lysine + 0.1135 L-methionine + 0.0079397 magnesium + 0.0079397 Mn2+ + 0.0079397 Menaquinone 8 + 0.0079397 NAD+ + 0.0079397 NADP+ + 0.0085871 phosphatidylethanolamine (dioctadecanoyl, n-C18:0) + 0.0085871 Phosphatidylethanolamine (14-methyl-hexadecanoyl, anteiso-C17) + 0.0085871 Phosphatidylethanolamine (15-methyl-hexadecanoyl, iso-C17) + 0.0085871 Phosphatidylglycerol (dioctadecanoyl, n-C18:0) + 0.0085871 Phosphatidylglycerol (14-methyl-hexadecanoyl, anteiso-C17) + 0.0085871 Phosphatidylglycerol (15-methyl-hexadecanoyl, iso-C17) + 0.17619 L-phenylalanine + 0.0079397 Protoheme + 0.16103 L-proline + Protein biosynthesis + 0.0079397 Putrescine + 0.0079397 Pyridoxal 5-phosphate + 0.0079397 Ubiquinone-8 + 0.0079397 Riboflavin + RNA transcription + 0.21675 L-serine + 0.0079397 Siroheme + 0.0079397 sulfate + 0.0079397 Spermidine + 0.0018061 Stearoyllipoteichoic acid (n=24), linked, unsubstituted + 0.0018061 Stearoyllipoteichoic acid (n=24), linked, N-acetyl-D-glucosamine + 0.0018061 Stearoyllipoteichoic acid (n=24), linked, D-alanine substituted + 0.0018061 Stearoyllipoteichoic acid (n=24), linked, glucose substituted + 0.0018061 minor teichoic acid (acetylgalactosamine glucose phosphate, n=30) + 0.0079397 5,6,7,8-Tetrahydrofolate + 0.0079397 Thiamine diphosphate + 0.18684 L-threonine + 0.054496 L-tryptophan + 0.11104 L-tyrosine + 0.0018061 Undecaprenyl diphosphate + 0.028225 UTP + 0.30772 L-valine + 0.0079397 Zinc -> 0.0072242 Peptidoglycan polymer (n-1 subunits) + 41.257 ADP + 0.0079397 apoprotein + Produced biomass + 0.0079397 Cobinamide + 0.0079397 5,6-Dimethylbenzimidazole + 45.354 H2O + 41.2491 phosphate + 0.1849 Diphosphate  (cytosol)

4. Trimethylamine N-oxide reductase (demethylmenaquinol 8), EC 1.6.6.9
   2-Demethylmenaquinol 8 + H+ + Trimethylamine N-oxide -> 2-Demethylmenaquinone 8 + H2O + trimethylamine  (cytosol)
   MetaNetX MNXR26771